EMBL GEMs Streptococcus pyogenes M1 GAS SF370: Exchange and demand reactions
Organism: Streptococcus pyogenes M1 GAS SF370
148 reactions.

Boundary reactions, extracellular space, both ways: (R)-Propane-1,2-diol; D-Glucose; H2O; Meso-2,6-Diaminoheptanedioate; H+; Bicarbonate; L-Leucine; 3-Oxoadipate; 4-Hydroxybenzaldehyde; 4-Hydroxybenzoate; L-Alanine; Chloride; 5-Dehydro-D-gluconate; Dextrin; L-Arabinose; L Arabinitol; Acetoacetate; Acetaldehyde; Choline; N-Acetylneuraminate; Phosphate; Riboflavin; Adenosine; Ammonium; Adenine; L-Malate; D-Alanyl-D-alanine; L-Cysteine; D-Alanine; Glycine; L-Serine; L-Threonine; L-Arginine; Cys-Gly; Maltose; Maltotriose; D Arabinose; Fe3+; L-Lysine; Ornithine; L-Ascorbate; Potassium; L-Proline; Beta-Alanine; Cellobiose; Methanol; Alpha Methyl D glucoside; Beta Methylglucoside; Butyrate (n-C4:0); Benzaldehyde; Benzoate; Calcium; Cellulose (n=6 repeating units); Citrate; Magnesium; Mn2+; Co2+; Zinc; Succinate; Formate; CO2; Coenzyme A; L-Carnitine; Cu2+; O2; L-Glutamate; Cytidine; Deoxyadenosine; Deoxycytidine; 2-Dehydro-3-deoxy-D-gluconate; Dimethyl sulfide; Dimethyl sulfoxide; D-Serine; Deoxyuridine; Fe2+; D-Fructose; D-Glucosamine; Reduced glutathione; D-Gluconate; D-Glucuronate; D-Glutamate; Glycerol 3-phosphate; D-Glyceraldehyde; Glycine betaine; Glycolate; Glycerol; Oxidized glutathione; Hydrogen peroxide; Guanine; Hydrogen sulfide; L-Histidine; 4-Hydroxyphenylacetate; Hypoxanthine; Hexanoate (n-C6:0); Isocitrate; Indole 3 acetaldehyde; L-Isoleucine; Lactose; Maltoheptaose; 2(alpha-D-Mannosyl)-D-glycerate; Two linked disacharide pentapeptide murein units (uncrosslinked, middle of chain); Two disacharide linked murein units, pentapeptide crosslinked tetrapeptide (A2pm->D-ala) (middle of chain); Two disacharide linked murein units, pentapeptide corsslinked tripeptide (A2pm->A2pm) (middle of chain); Three linked disacharide pentapeptide murein units (uncrosslinked, middle of chain); Three disacharide linked murein units (pentapeptide crosslinked tetrapeptide (A2pm->D-ala) tetrapeptide corsslinked tetrapeptide (A2pm->D-ala)) (middle of chain); Two disacharide linked murein units, tetrapeptide corsslinked tetrapeptide (A2pm->D-ala) (middle of chain); Three disacharide linked murein units (tetrapeptide crosslinked tetrapeptide (A2pm->D-ala) & tetrapeptide corsslinked tetrapeptide (A2pm->D-ala)) (middle of chain); Two linked disacharide pentapeptide and tetrapeptide murein units (uncrosslinked, middle of chain); Two linked disacharide tetrapeptide murein units (uncrosslinked, middle of chain); Two linked disacharide tetrapeptide and tripeptide murein units (uncrosslinked, middle of chain); Two linked disacharide pentapeptide and tripeptide murein units (uncrosslinked, middle of chain); L-methionine-R-sulfoxide; Undecaprenyl-diphospho-N-acetylmuramoyl-(N-acetylglucosamine)-L-ala-D-glu-meso-2,6-diaminopimeloyl-D-ala-D-ala; Undecaprenyl diphosphate; Nicotinate; Nitrite; Nitrate; Uridine; Undecaprenyl diphosphate galactose-rhamnose-mannose-abequose-acetyl; Phthiocerol dimycocerosate A (Mtb); (R)-Pantothenate; O-Phospho-L-serine; Putrescine; Pullulan (n=1200 repeat units, alpha-1,4 and alph-1,6 bounds); Urate; L-Tryptophan; L-Valine; Alpha-D-Ribose 5-phosphate; Raffinose; Ribitol; Spermidine; Urea; Salmochelin-S4-Fe-III; Salmochelin-S4; Sulfur; Sucrose; L-tartrate; Thiamin; Thymidine; L-Threonine O-3-phosphate; Trehalose; Thiosulfate; Undecaprenyl phosphate; Uracil; Xanthine; Xanthosine.

Boundary reactions, cytosol, leaves the system: 5'-deoxyribose; 4-hydroxy-5-methyl-3(2H)-furanone.